Path2Models BMID000000141853: Naphthalene degradation
Organism: Salmonella enterica subsp. enterica serovar Typhimurium str. T000240
4 reactions and 4 genes.
The model assigns no subsystems; reactions are grouped by the KEGG pathway of their KEGG reaction, so a group may be only a fragment of its pathway. Arrows are two-way because the pipeline did not curate directions.

1. 1-hydroxymethylnaphthalene:NAD+ oxidoreductase (MNXR16994_i), EC 1.1.1.1
   H(+) + NADH(2-) + 1-naphthaldehyde <=> (1-naphthyl)methanol + NAD(+)  (intracellular)
   Genes: STMDT12_C15860 or STMDT12_C16460 or STMDT12_C17710

2. (2-naphthyl)methanol:NAD+ oxidoreductase (MNXR12173_i), EC 1.1.1.1, 1.1.1.90
   H(+) + NADH(2-) + 2-naphthaldehyde <=> (2-naphthyl)methanol + NAD(+)  (intracellular)
   Genes: STMDT12_C15860 or STMDT12_C16460 or STMDT12_C17710

3. salicylate,NADH:oxygen oxidoreductase (1-hydroxylating, decarboxylating) (MNXR7212_i), EC 1.14.13.1
   2 H(+) + NADH(2-) + salicylate + dioxygen <=> CO(2) + catechol + H2O + NAD(+)  (intracellular)
   Genes: MetaCyc_GH9O_839_MONOMER

4. salicylate,NADH:oxygen oxidoreductase (1-hydroxylating,decarboxylating) (MNXR60327_i), EC 1.14.13.1
   2 H(+) + NADH(2-) + dioxygen + 4-methylsalicylate <=> CO(2) + H2O + NAD(+) + 4-methylcatechol  (intracellular)
   Genes: MetaCyc_GH9O_839_MONOMER